One subsystem of 1263051.0 (lanl/friendlyNets), a genome-scale metabolic model of Bacteroides pectinophilus CAG:437: 10 reactions and 9 genes.
The model file names no subsystems; reactions are grouped by the subsystem or pathway that their identifiers have in BiGG, VMH, KEGG or MetaCyc, so a group may be only a fragment of its pathway.

- NADP + 5-Methyltetrahydrofolate <=> NADPH + 5-10-Methylenetetrahydrofolate + H+ in the cytosol. 5-methyltetrahydrofolate:NADP+ oxidoreductase (EC 1.5.1.20), encoded by CDD56276.1 or CDD55965.1.
- NADP + 5-10-Methylenetetrahydrofolate <=> 5-10-Methenyltetrahydrofolate + NADPH in the cytosol. 5,10-methylenetetrahydrofolate:NADP+ oxidoreductase (EC 1.5.1.5), encoded by CDD56560.1.
- H2O + 5-10-Methenyltetrahydrofolate <=> H+ + 10-Formyltetrahydrofolate in the cytosol. 5,10-Methenyltetrahydrofolate 5-hydrolase(decyclizing) (EC 3.5.4.9), encoded by CDD56560.1.
- NH3 + 5-10-Methenyltetrahydrofolate => 5-Formiminotetrahydrofolate + 2 H+ in the cytosol. 5-Formiminotetrahydrofolate ammonia-lyase (cyclizing) (EC 4.3.1.4), encoded by CDD56559.1.
- N-Formyl-GAR + 2 H+ + Tetrahydrofolate <=> GAR + H2O + 5-10-Methenyltetrahydrofolate in the cytosol. rxn03005 (EC 2.1.2.2), encoded by CDD55428.1.
- H2O + 5-10-Methenyltetrahydrofolate <=> H+ + 5-Formyltetrahydrofolate in the cytosol. S-Aminomethyldihydrolipoylprotein:(6S)-tetrahydrofolate aminomethyltransferase (ammonia-forming) (EC 2.1.2.10), encoded by CDD55653.1.
- 5-Formyltetrahydrofolate + ATP => ADP + Phosphate + 5-10-Methenyltetrahydrofolate in the cytosol. 5-Formyltetrahydrofolate cyclo-ligase (ADP-forming) (EC 6.3.3.2), encoded by CDD56671.1.
- ATP + Formate + Tetrahydrofolate => ADP + Phosphate + 10-Formyltetrahydrofolate in the cytosol. Formate:tetrahydrofolate ligase (ADP-forming) (EC 6.3.4.3), encoded by CDD56578.1.
- NADP + Tetrahydrofolate <=> NADPH + H+ + Dihydrofolate in the cytosol. 5,6,7,8-Tetrahydrofolate:NADP+ oxidoreductase (EC 1.5.1.3), encoded by CDD55331.1.
- Dihydrofolate + NADP <=> Folate + NADPH + H+ in the cytosol. Dihydrofolate:NADP+ oxidoreductase (EC 1.5.1.3), encoded by CDD55331.1.

Subsystem: One carbon pool by folate